Fluorobenzoate degradation in Escherichia coli KTE197
Subsystem of AGORA2 Escherichia coli KTE197, a genome-scale metabolic model of Escherichia coli KTE197, version 2.01. It holds 3 reactions and 1 gene.

1. 3-fluorocyclohexadiene-cis,cis-1,2-diol-1-carboxylate:NAD+oxidoreductase (decarboxylating)
   3-Fluorocyclohexadiene-cis,cis-1,2-diol-1-carboxylate + Nicotinamide adenine dinucleotide → 3-Fluorocatechol + Carbon dioxide + Nicotinamide adenine dinucleotide - reduced  (cytosol)
   Genes: WP_000347651.1

2. 4-fluorocyclohexadiene-cis,cis-1,2-diol-1-carboxylate:NAD+oxidoreductase (decarboxylating)
   4-Fluorocyclohexadiene-cis,cis-1,2-diol-1-carboxylate + Nicotinamide adenine dinucleotide ⇌ 4-Fluorocatechol + Carbon dioxide + Nicotinamide adenine dinucleotide - reduced  (cytosol)
   Genes: WP_000347651.1

3. 5-Fluorocyclohexadiene-cis,cis-1,2-diol-1-carboxylate:NAD+oxidoreductase (decarboxylating)
   5-Fluorocyclohexadiene-cis,cis-1,2-diol-1-carboxylate + Nicotinamide adenine dinucleotide ⇌ 4-Fluorocatechol + Carbon dioxide + Nicotinamide adenine dinucleotide - reduced  (cytosol)
   Genes: WP_000347651.1